AGORA2 Klebsiella pneumoniae UHKPC27: Glycerophospholipid metabolism (part 1 of 2)
Organism: Klebsiella pneumoniae UHKPC27
211 reactions and 92 genes.
Reactions are grouped by the subsystem they have in other AGORA2 strains.

1. 2-Acyl-1-(1-alkenyl)-sn-glycero-3-phosphate hydrolase
   2-Acyl-1-(1-Alkenyl)-Sn-Glycero-3-Phosphate + H2O ⇌ 1-Alkenyl-2-acylglycerol + 2 H+ + phosphate  (cytoplasm)
   Genes: WP_002911505.1

2. CDPcholine:1-alkenyl-2-acylglycerol cholinephosphotransferase
   1-Alkenyl-2-acylglycerol + CDPcholine ⇌ Choline plasmalogen + CMP + H+  (cytoplasm)
   Genes: WP_004144121.1

3. Acetyl-CoA:1-alkyl-sn-glycero-3-phosphate 2-O-acetyltransferase
   1-alkyl-sn-glycerol 3-phosphate(1-) + Acetyl-CoA + H+ ⇌ 2-Acetyl-1-alkyl-sn-glycero-3-phosphate + CoA  (cytoplasm)
   Genes: WP_002901491.1 or WP_002902981.1 or HK58_RS25105 or HK58_RS04575

4. 14-methyl-hexa-decanoyl-ACP[acyl-carrier-protein] transferase, EC 2.3.1.180
   14-methyl-hexa-decanoyl-ACP + CoA ⇌ acyl carrier protein + fa12coa,Anteiso-C17:0 CoA Anteisoheptadecanoyl-CoA  (cytoplasm)
   Genes: HK58_RS19720 or WP_002899289.1 or HK58_RS06015

5. 2-methylbutanoyl-CoA[acyl-carrier-protein] transferase, EC 2.3.1.180
   2-methylbutanoyl-CoA(4-) + acyl carrier protein ⇌ 2-methylbutanoyl-ACP,2-methylbutyryl-ACP + CoA  (cytoplasm)
   Genes: WP_002899289.1 or HK58_RS19720 or HK58_RS06015

6. 12-methyl-tetra-decanoyl-ACP[acyl-carrier-protein] transferase, EC 2.3.1.180
   12-methyl-tetra-decanoyl-ACP + CoA ⇌ acyl carrier protein + fa4coa,Anteiso-C15:0 CoA Anteisopentadecanoyl-CoA  (cytoplasm)
   Genes: HK58_RS06015 or HK58_RS19720 or WP_002899289.1

7. 2-methylpropionyl-CoA[acyl-carrier-protein] transferase, EC 2.3.1.180
   acyl carrier protein + isobutyryl-CoA(4-) ⇌ 2-methylpropionyl-ACP,isobutyryl-ACP + CoA  (cytoplasm)
   Genes: HK58_RS06015 or HK58_RS19720 or WP_002899289.1

8. 14-methyl-pentadecanoyl-ACP[acyl-carrier-protein] transferase, EC 2.3.1.180
   14-methyl-pentadecanoyl-ACP + CoA ⇌ acyl carrier protein + fa6coa,Iso-C16:0 CoA Isohexadecanoyl-CoA  (cytoplasm)
   Genes: HK58_RS19720 or WP_002899289.1 or HK58_RS06015

9. 15-methyl-hexa-decanoyl-ACP[acyl-carrier-protein] transferase, EC 2.3.1.180
   15-methyl-hexa-decanoyl-ACP + CoA ⇌ acyl carrier protein + fa11coa, Iso-C17:0 CoA Isoheptadecanoyl-CoA  (cytoplasm)
   Genes: HK58_RS06015 or HK58_RS19720 or WP_002899289.1

10. 13-methyl-tetra-decanoyl-ACP[acyl-carrier-protein] transferase, EC 2.3.1.180
   13-methyl-tetra-decanoyl-ACP + CoA ⇌ acyl carrier protein + fa3coa,Iso-C15:0 CoA Isopentadecanoyl-CoA  (cytoplasm)
   Genes: WP_002899289.1 or HK58_RS19720 or HK58_RS06015

11. 12-methyl-tridecanoyl-ACP[acyl-carrier-protein] transferase, EC 2.3.1.180
   12-methyl-tridecanoyl-ACP + CoA ⇌ acyl carrier protein + fa1coa,Iso-C14:0 CoA Isotetradecanoyl-CoA  (cytoplasm)
   Genes: HK58_RS06015 or WP_002899289.1 or HK58_RS19720

12. 3-methylbutanoyl-CoA[acyl-carrier-protein] transferase, EC 2.3.1.180
   acyl carrier protein + Isovaleryl-CoA ⇌ 3-methylbutanoyl-ACP,isovaleryl-ACP + CoA  (cytoplasm)
   Genes: WP_002899289.1 or HK58_RS19720 or HK58_RS06015

13. hexadecanoyl-ACP[acyl-carrier-protein] transferase, EC 2.3.1.180
   CoA + Palmitoyl-ACP (n-C16:0ACP) ⇌ acyl carrier protein + Palmitoyl-CoA (n-C16:0CoA)  (cytoplasm)
   Genes: HK58_RS06015 or WP_002899289.1 or HK58_RS19720

14. stearyl-ACP[acyl-carrier-protein] transferase, EC 2.3.1.180
   CoA + Octadecanoyl-ACP (n-C18:0ACP) ⇌ acyl carrier protein + Stearoyl-CoA (n-C18:0CoA)  (cytoplasm)
   Genes: HK58_RS06015 or HK58_RS19720 or WP_002899289.1

15. tetradecanoyl-ACP[acyl-carrier-protein] transferase, EC 2.3.1.180
   CoA + Myristoyl-ACP (n-C14:0ACP) ⇌ acyl carrier protein + Tetradecanoyl-CoA (n-C14:0CoA)  (cytoplasm)
   Genes: HK58_RS19720 or WP_002899289.1 or HK58_RS06015

16. myristoyl-1-acylglycerol-3-phosphate O-acyltransferase, EC 2.3.1.51
   1-tetradecanoyl-sn-glycerol 3-phosphate + Tetradecanoyl-CoA (n-C14:0CoA) → CoA + 1,2-ditetradecanoyl-sn-glycerol 3-phosphate  (cytoplasm)
   Genes: HK58_RS22665 or WP_002916826.1

17. CDP-diacylglycerol synthetase (n-C14:0), EC 2.7.7.41
   CTP + H+ + 1,2-ditetradecanoyl-sn-glycerol 3-phosphate → CDP-1,2-ditetradecanoylglycerol + Diphosphate  (cytoplasm)
   Genes: HK58_RS09470 or WP_002889318.1

18. CDP-Diacylglycerol pyrophostatase (n-C14:0), EC 3.6.1.26
   CDP-1,2-ditetradecanoylglycerol + H2O → CMP + 2 H+ + 1,2-ditetradecanoyl-sn-glycerol 3-phosphate  (cytoplasm)
   Genes: HK58_RS05365

19. Phosphatidylglycerol synthase (n-C14:0), EC 2.7.8.5
   CDP-1,2-ditetradecanoylglycerol + Glycerol 3-phosphate → CMP + H+ + Phosphatidylglycerophosphate (ditetradecanoyl, n-C14:0)  (cytoplasm)
   Genes: HK58_RS18815 or WP_002911537.1

20. phosphatidylglycerol phosphate phosphatase (n-C14:0), EC 3.1.3.27
   H2O + Phosphatidylglycerophosphate (ditetradecanoyl, n-C14:0) → Phosphatidylglycerol (ditetradecanoyl, n-C14:0) + phosphate  (cytoplasm)
   Genes: HK58_RS25980 or WP_004191729.1 or WP_002901779.1 or HK58_RS04860

21. myristoyl-cardiolipin synthase, EC 2.7.8.-
   2 Phosphatidylglycerol (ditetradecanoyl, n-C14:0) ⇌ cardiolipin (tetratetradecanoyl, n-C14:0) + Glycerol  (cytoplasm)
   Genes: HK58_RS01145 or HK58_RS21395

22. palmitoyl-cardiolipin synthase, EC 2.7.8.-
   2 Phosphatidylglycerol (dihexadecanoyl, n-C16:0) ⇌ cardiolipin (tetrahexadecanoyl, n-C16:0) + Glycerol  (cytoplasm)
   Genes: HK58_RS21395 or HK58_RS01145

23. stearoyl-cardiolipin synthase, EC 2.7.8.-
   2 Phosphatidylglycerol (dioctadecanoyl, n-C18:0) ⇌ cardiolipin (tetraoctadecanoyl, n-C18:0) + Glycerol  (cytoplasm)
   Genes: HK58_RS01145 or HK58_RS21395

24. anteisopentadecanoyl-cardiolipin synthase, EC 2.7.8.-
   2 Phosphatidylglycerol (12-methyl-tetradecanoyl, anteiso-C15) ⇌ cardiolipin (12-methyl-tetradecanoyl, anteiso-C15) + Glycerol  (cytoplasm)
   Genes: HK58_RS01145 or HK58_RS21395

25. anteisoheptadecanoyl-cardiolipin synthase, EC 2.7.8.-
   2 Phosphatidylglycerol (14-methyl-hexadecanoyl, anteiso-C17) ⇌ cardiolipin (14-methyl-hexadecanoyl, anteiso-C17) + Glycerol  (cytoplasm)
   Genes: HK58_RS01145 or HK58_RS21395

26. isotetradecanoyl-cardiolipin synthase, EC 2.7.8.-
   2 Phosphatidylglycerol (12-methyltridecanoyl, iso-C14) ⇌ cardiolipin (12-methyl-tridecanoyl, iso-C14) + Glycerol  (cytoplasm)
   Genes: HK58_RS01145 or HK58_RS21395

27. isopentadecanoyl-cardiolipin synthase, EC 2.7.8.-
   2 Phosphatidylglycerol (13-methyltetradecanoyl, iso-C15) ⇌ cardiolipin (13-methyl-tetradecanoyl, iso-C15) + Glycerol  (cytoplasm)
   Genes: HK58_RS21395 or HK58_RS01145

28. isohexadecanoyl-cardiolipin synthase, EC 2.7.8.-
   2 Phosphatidylglycerol (14-methylpentadecanoyl, iso-C16) ⇌ cardiolipin (14-methyl-pentadecanoyl, iso-C16) + Glycerol  (cytoplasm)
   Genes: HK58_RS01145 or HK58_RS21395

29. isoheptadecanoyl-cardiolipin synthase, EC 2.7.8.-
   2 Phosphatidylglycerol (15-methyl-hexadecanoyl, iso-C17) ⇌ cardiolipin (15-methyl-hexadecanoyl, iso-C17) + Glycerol  (cytoplasm)
   Genes: HK58_RS21395 or HK58_RS01145

30. Glycerol dehydratase, EC 4.2.1.30
   Glycerol → 3-Hydroxypropanal + H2O  (cytoplasm)
   Genes: WP_002917670.1

31. Glycerol dehydrogenase, EC 1.1.1.6
   Glycerol + NAD+ → glycerone + H+ + NADH  (cytoplasm)
   Genes: HK58_RS08080 or WP_004146274.1 or WP_002917681.1 or HK58_RS28745 or HK58_RS10600 or HK58_RS22970 or HK58_RS08080 or HK58_RS28745 or WP_002917681.1 or HK58_RS10600 or WP_004146274.1 or HK58_RS22970

32. dihydroxyacetone kinase, EC 2.7.1.29
   ATP + glycerone → ADP + Dihydroxyacetone phosphate + H+  (cytoplasm)
   Genes: HK58_RS22995

33. Alkaline Phosphatase, EC 3.1.3.1
   Dihydroxyacetone phosphate + H2O → glycerone + phosphate  (cytoplasm)
   Genes: WP_004232385.1 or WP_002902516.1 or WP_002904861.1 or HK58_RS25755 or WP_002904854.1 or WP_002895889.1 or WP_004151530.1

34. Glycerol-3-Phosphate Dehydrogenase (NAD), EC 1.1.1.94
   Glycerol 3-phosphate + NAD+ ⇌ Dihydroxyacetone phosphate + H+ + NADH  (cytoplasm)
   Genes: HK58_RS05645 or HK58_RS05645

35. Acyl-CoA:glycerone-phosphate O-acyltransferase
   Acyl coenzyme A + Dihydroxyacetone phosphate ⇌ 1-acylglycerone 3-phosphate(2-) + CoA + H+  (cytoplasm)
   Genes: HK58_RS11355 or WP_004146576.1

36. Glycerol hydro-lyase, EC 4.2.1.30
   Glycerol ⇌ H2O + (S)-lactaldehyde  (cytoplasm)
   Genes: WP_002917670.1

37. Glycerol Kinase, EC 2.7.1.30
   ATP + Glycerol → ADP + Glycerol 3-phosphate + H+  (cytoplasm)
   Genes: WP_002922944.1 or HK58_RS05345

38. glycerol-3-phosphate acyltransferase (C12:0), EC 2.3.1.15
   Dodecanoyl-ACP (n-C12:0ACP) + Glycerol 3-phosphate → 1-acyl-sn-glycerol 3-phosphate(2-) + acyl carrier protein  (cytoplasm)
   Genes: HK58_RS11535 or WP_002916866.1 or (HK58_RS22810 and HK58_RS0128255)

39. 1-tetradecanoyl-sn-glycerol 3-phosphate O-acyltransferase (n-C12:0), EC 2.3.1.51
   1-acyl-sn-glycerol 3-phosphate(2-) + Dodecanoyl-ACP (n-C12:0ACP) → acyl carrier protein + 1,2-didodecanoyl-sn-glycerol 3-phosphate  (cytoplasm)
   Genes: WP_002916826.1 or HK58_RS22665

40. CDP-diacylglycerol synthetase (n-C12:0), EC 2.7.7.41
   CTP + H+ + 1,2-didodecanoyl-sn-glycerol 3-phosphate → CDP-1,2-didodecanoylglycerol + Diphosphate  (cytoplasm)
   Genes: HK58_RS09470 or WP_002889318.1

41. CDP-Diacylglycerol pyrophostatase (n-C12:0), EC 3.6.1.26
   CDP-1,2-didodecanoylglycerol + H2O → CMP + 2 H+ + 1,2-didodecanoyl-sn-glycerol 3-phosphate  (cytoplasm)
   Genes: HK58_RS05365

42. Phosphatidylglycerol synthase (n-C12:0), EC 2.7.8.5
   CDP-1,2-didodecanoylglycerol + Glycerol 3-phosphate → CMP + H+ + Phosphatidylglycerophosphate (didodecanoyl, n-C12:0)  (cytoplasm)
   Genes: WP_002911537.1 or HK58_RS18815

43. phosphatidylglycerol phosphate phosphatase (n-C14:0), EC 3.1.3.27
   H2O + Phosphatidylglycerophosphate (didodecanoyl, n-C12:0) → Phosphatidylglycerol (didodecanoyl, n-C12:0) + phosphate  (cytoplasm)
   Genes: HK58_RS25980 or WP_004191729.1 or HK58_RS04860 or WP_002901779.1

44. Phosphatidylserine syntase (n-C12:0), EC 2.7.8.8
   CDP-1,2-didodecanoylglycerol + L-serine → CMP + H+ + phosphatidylserine (didodecanoyl, n-C12:0)  (cytoplasm)
   Genes: HK58_RS09135

45. Phosphatidylserine decarboxylase (n-C12:0), EC 4.1.1.65
   H+ + phosphatidylserine (didodecanoyl, n-C12:0) → CO2 + phosphatidylethanolamine (didodecanoyl, n-C12:0)  (cytoplasm)
   Genes: HK58_RS26760

46. Lysophospholipase L1 (2-acylglycerophosphotidate, n-C12:0), EC 3.1.1.5
   1-acyl-sn-glycerol 3-phosphate(2-) + H2O → laurate + Glycerol 3-phosphate + H+  (cytoplasm)
   Genes: WP_002883412.1 or HK58_RS13625

47. glycerol-3-phosphate acyltransferase (C14:0), EC 2.3.1.15
   Glycerol 3-phosphate + Myristoyl-ACP (n-C14:0ACP) → 1-tetradecanoyl-sn-glycerol 3-phosphate + acyl carrier protein  (cytoplasm)
   Genes: HK58_RS11535 or WP_002916866.1 or (HK58_RS0128255 and HK58_RS22810)

48. 1-tetradecanoyl-sn-glycerol 3-phosphate O-acyltransferase (n-C14:0), EC 2.3.1.51
   1-tetradecanoyl-sn-glycerol 3-phosphate + Myristoyl-ACP (n-C14:0ACP) → acyl carrier protein + 1,2-ditetradecanoyl-sn-glycerol 3-phosphate  (cytoplasm)
   Genes: WP_002916826.1 or HK58_RS22665

49. Lysophospholipase L1 (2-acylglycerophosphotidate, n-C14:0), EC 3.1.1.5
   1-tetradecanoyl-sn-glycerol 3-phosphate + H2O → Glycerol 3-phosphate + H+ + tetradecanoate (n-C14:0)  (cytoplasm)
   Genes: HK58_RS13625 or WP_002883412.1

50. glycerol-3-phosphate acyltransferase (C14:1), EC 2.3.1.15
   Glycerol 3-phosphate + cis-tetradec-7-enoyl-[acyl-carrier protein] (n-C14:1) → 1-tetradec-7-enoyl-sn-glycerol 3-phosphate + acyl carrier protein  (cytoplasm)
   Genes: WP_002916866.1 or HK58_RS11535 or (HK58_RS0128255 and HK58_RS22810)

51. 1-tetradec-7-enoyl-sn-glycerol 3-phosphate O-acyltransferase (n-C14:1), EC 2.3.1.51
   1-tetradec-7-enoyl-sn-glycerol 3-phosphate + cis-tetradec-7-enoyl-[acyl-carrier protein] (n-C14:1) → acyl carrier protein + 1,2-ditetradec-7-enoyl-sn-glycerol 3-phosphate  (cytoplasm)
   Genes: WP_002916826.1 or HK58_RS22665

52. CDP-diacylglycerol synthetase (n-C14:1), EC 2.7.7.41
   CTP + H+ + 1,2-ditetradec-7-enoyl-sn-glycerol 3-phosphate → CDP-1,2-ditetradec-7-enoylglycerol + Diphosphate  (cytoplasm)
   Genes: HK58_RS09470 or WP_002889318.1

53. CDP-Diacylglycerol pyrophostatase (n-C14:1), EC 3.6.1.26
   CDP-1,2-ditetradec-7-enoylglycerol + H2O → CMP + 2 H+ + 1,2-ditetradec-7-enoyl-sn-glycerol 3-phosphate  (cytoplasm)
   Genes: HK58_RS05365

54. Phosphatidylglycerol synthase (n-C14:1), EC 2.7.8.5
   CDP-1,2-ditetradec-7-enoylglycerol + Glycerol 3-phosphate → CMP + H+ + Phosphatidylglycerophosphate (ditetradec-7-enoyl, n-C14:1)  (cytoplasm)
   Genes: WP_002911537.1 or HK58_RS18815

55. phosphatidylglycerol phosphate phosphatase (n-C14:1), EC 3.1.3.27
   H2O + Phosphatidylglycerophosphate (ditetradec-7-enoyl, n-C14:1) → Phosphatidylglycerol (ditetradec-7-enoyl, n-C14:1) + phosphate  (cytoplasm)
   Genes: WP_004191729.1 or HK58_RS25980 or HK58_RS04860 or WP_002901779.1

56. Phosphatidylserine syntase (n-C14:1), EC 2.7.8.8
   CDP-1,2-ditetradec-7-enoylglycerol + L-serine → CMP + H+ + phosphatidylserine (ditetradec-7-enoyl, n-C14:1)  (cytoplasm)
   Genes: HK58_RS09135

57. Phosphatidylserine decarboxylase (n-C14:1), EC 4.1.1.65
   H+ + phosphatidylserine (ditetradec-7-enoyl, n-C14:1) → CO2 + phosphatidylethanolamine (ditetradec-7-enoyl, n-C14:1)  (cytoplasm)
   Genes: HK58_RS26760

58. Lysophospholipase L1 (2-acylglycerophosphotidate, n-C14:1), EC 3.1.1.5
   1-tetradec-7-enoyl-sn-glycerol 3-phosphate + H2O → Glycerol 3-phosphate + H+ + tetradecenoate (n-C14:1)  (cytoplasm)
   Genes: WP_002883412.1 or HK58_RS13625

59. glycerol-3-phosphate acyltransferase (C16:0), EC 2.3.1.15
   Glycerol 3-phosphate + Palmitoyl-ACP (n-C16:0ACP) → 1-hexadecanoyl-sn-glycerol 3-phosphate + acyl carrier protein  (cytoplasm)
   Genes: HK58_RS11535 or WP_002916866.1 or (HK58_RS22810 and HK58_RS0128255)

60. palmitoyl-1-acylglycerol-3-phosphate O-acyltransferase, EC 2.3.1.51
   1-hexadecanoyl-sn-glycerol 3-phosphate + Palmitoyl-CoA (n-C16:0CoA) → CoA + 1,2-dihexadecanoyl-sn-glycerol 3-phosphate  (cytoplasm)
   Genes: WP_002916826.1 or HK58_RS22665

61. CDP-diacylglycerol synthetase (n-C16:0), EC 2.7.7.41
   CTP + H+ + 1,2-dihexadecanoyl-sn-glycerol 3-phosphate → CDP-1,2-dihexadecanoylglycerol + Diphosphate  (cytoplasm)
   Genes: HK58_RS09470 or WP_002889318.1

62. CDP-Diacylglycerol pyrophostatase (n-C16:0), EC 3.6.1.26
   CDP-1,2-dihexadecanoylglycerol + H2O → CMP + 2 H+ + 1,2-dihexadecanoyl-sn-glycerol 3-phosphate  (cytoplasm)
   Genes: HK58_RS05365

63. Phosphatidylglycerol synthase (n-C16:0), EC 2.7.8.5
   CDP-1,2-dihexadecanoylglycerol + Glycerol 3-phosphate → CMP + H+ + Phosphatidylglycerophosphate (dihexadecanoyl, n-C16:0)  (cytoplasm)
   Genes: WP_002911537.1 or HK58_RS18815

64. phosphatidylglycerol phosphate phosphatase (n-C16:0), EC 3.1.3.27
   H2O + Phosphatidylglycerophosphate (dihexadecanoyl, n-C16:0) → Phosphatidylglycerol (dihexadecanoyl, n-C16:0) + phosphate  (cytoplasm)
   Genes: WP_004191729.1 or HK58_RS25980 or WP_002901779.1 or HK58_RS04860

65. Phosphatidylserine syntase (n-C16:0), EC 2.7.8.8
   CDP-1,2-dihexadecanoylglycerol + L-serine → CMP + H+ + phosphatidylserine (dihexadecanoyl, n-C16:0)  (cytoplasm)
   Genes: HK58_RS09135

66. Phosphatidylserine decarboxylase (n-C16:0), EC 4.1.1.65
   H+ + phosphatidylserine (dihexadecanoyl, n-C16:0) → CO2 + phosphatidylethanolamine (dihexadecanoyl, n-C16:0)  (cytoplasm)
   Genes: HK58_RS26760

67. 1-hexadecanoyl-sn-glycerol 3-phosphate O-acyltransferase (n-C16:0), EC 2.3.1.51
   1-hexadecanoyl-sn-glycerol 3-phosphate + Palmitoyl-ACP (n-C16:0ACP) → acyl carrier protein + 1,2-dihexadecanoyl-sn-glycerol 3-phosphate  (cytoplasm)
   Genes: HK58_RS22665 or WP_002916826.1

68. Lysophospholipase L1 (2-acylglycerophosphotidate, n-C16:0), EC 3.1.1.5
   1-hexadecanoyl-sn-glycerol 3-phosphate + H2O → Glycerol 3-phosphate + H+ + Hexadecanoate (n-C16:0)  (cytoplasm)
   Genes: WP_002883412.1 or HK58_RS13625

69. glycerol-3-phosphate acyltransferase (C16:1), EC 2.3.1.15
   Glycerol 3-phosphate + cis-hexadec-9-enoyl-[acyl-carrier protein] (n-C16:1) → 1-hexadec-9-enoyl-sn-glycerol 3-phosphate + acyl carrier protein  (cytoplasm)
   Genes: WP_002916866.1 or HK58_RS11535 or (HK58_RS0128255 and HK58_RS22810)

70. 1-hexadec-7-enoyl-sn-glycerol 3-phosphate O-acyltransferase (n-C16:1), EC 2.3.1.51
   1-hexadec-9-enoyl-sn-glycerol 3-phosphate + cis-hexadec-9-enoyl-[acyl-carrier protein] (n-C16:1) → acyl carrier protein + 1,2-dihexadec-9-enoyl-sn-glycerol 3-phosphate  (cytoplasm)
   Genes: WP_002916826.1 or HK58_RS22665

71. CDP-diacylglycerol synthetase (n-C16:1), EC 2.7.7.41
   CTP + H+ + 1,2-dihexadec-9-enoyl-sn-glycerol 3-phosphate → CDP-1,2-dihexadec-9-enoylglycerol + Diphosphate  (cytoplasm)
   Genes: HK58_RS09470 or WP_002889318.1

72. CDP-Diacylglycerol pyrophostatase (n-C16:1), EC 3.6.1.26
   CDP-1,2-dihexadec-9-enoylglycerol + H2O → CMP + 2 H+ + 1,2-dihexadec-9-enoyl-sn-glycerol 3-phosphate  (cytoplasm)
   Genes: HK58_RS05365

73. Phosphatidylglycerol synthase (n-C16:1), EC 2.7.8.5
   CDP-1,2-dihexadec-9-enoylglycerol + Glycerol 3-phosphate → CMP + H+ + Phosphatidylglycerophosphate (dihexadec-9-enoyl, n-C16:1)  (cytoplasm)
   Genes: WP_002911537.1 or HK58_RS18815

74. phosphatidylglycerol phosphate phosphatase (n-C16:1), EC 3.1.3.27
   H2O + Phosphatidylglycerophosphate (dihexadec-9-enoyl, n-C16:1) → Phosphatidylglycerol (dihexadec-9-enoyl, n-C16:1) + phosphate  (cytoplasm)
   Genes: WP_004191729.1 or HK58_RS25980 or HK58_RS04860 or WP_002901779.1

75. Phosphatidylserine syntase (n-C16:1), EC 2.7.8.8
   CDP-1,2-dihexadec-9-enoylglycerol + L-serine → CMP + H+ + phosphatidylserine (dihexadec-9-enoyl, n-C16:1)  (cytoplasm)
   Genes: HK58_RS09135

76. Phosphatidylserine decarboxylase (n-C16:1), EC 4.1.1.65
   H+ + phosphatidylserine (dihexadec-9-enoyl, n-C16:1) → CO2 + phosphatidylethanolamine (dihexadec-9enoyl, n-C16:1)  (cytoplasm)
   Genes: HK58_RS26760

77. Lysophospholipase L1 (2-acylglycerophosphotidate, n-C16:1), EC 3.1.1.5
   1-hexadec-9-enoyl-sn-glycerol 3-phosphate + H2O → Glycerol 3-phosphate + H+ + Hexadecenoate (n-C16:1)  (cytoplasm)
   Genes: HK58_RS13625 or WP_002883412.1

78. glycerol-3-phosphate acyltransferase (C18:0), EC 2.3.1.15
   Glycerol 3-phosphate + Octadecanoyl-ACP (n-C18:0ACP) → 1-octadecanoyl-sn-glycerol 3-phosphate + acyl carrier protein  (cytoplasm)
   Genes: WP_002916866.1 or HK58_RS11535 or (HK58_RS22810 and HK58_RS0128255)

79. stearoyl-1-acylglycerol-3-phosphate O-acyltransferase, EC 2.3.1.51
   1-octadecanoyl-sn-glycerol 3-phosphate + Stearoyl-CoA (n-C18:0CoA) → CoA + 1,2-dioctadecanoyl-sn-glycerol 3-phosphate  (cytoplasm)
   Genes: HK58_RS22665 or WP_002916826.1

80. CDP-diacylglycerol synthetase (n-C18:0), EC 2.7.7.41
   CTP + H+ + 1,2-dioctadecanoyl-sn-glycerol 3-phosphate → CDP-1,2-dioctadecanoylglycerol + Diphosphate  (cytoplasm)
   Genes: WP_002889318.1 or HK58_RS09470

81. CDP-Diacylglycerol pyrophostatase (n-C18:0), EC 3.6.1.26
   CDP-1,2-dioctadecanoylglycerol + H2O → CMP + 2 H+ + 1,2-dioctadecanoyl-sn-glycerol 3-phosphate  (cytoplasm)
   Genes: HK58_RS05365

82. Phosphatidylglycerol synthase (n-C18:0), EC 2.7.8.5
   CDP-1,2-dioctadecanoylglycerol + Glycerol 3-phosphate → CMP + H+ + Phosphatidylglycerophosphate (dioctadecanoyl, n-C18:0)  (cytoplasm)
   Genes: HK58_RS18815 or WP_002911537.1

83. phosphatidylglycerol phosphate phosphatase (n-C18:0), EC 3.1.3.27
   H2O + Phosphatidylglycerophosphate (dioctadecanoyl, n-C18:0) → Phosphatidylglycerol (dioctadecanoyl, n-C18:0) + phosphate  (cytoplasm)
   Genes: WP_004191729.1 or HK58_RS25980 or HK58_RS04860 or WP_002901779.1

84. Phosphatidylserine syntase (n-C18:0), EC 2.7.8.8
   CDP-1,2-dioctadecanoylglycerol + L-serine → CMP + H+ + phosphatidylserine (dioctadecanoyl, n-C18:0)  (cytoplasm)
   Genes: HK58_RS09135

85. Phosphatidylserine decarboxylase (n-C18:0), EC 4.1.1.65
   H+ + phosphatidylserine (dioctadecanoyl, n-C18:0) → CO2 + phosphatidylethanolamine (dioctadecanoyl, n-C18:0)  (cytoplasm)
   Genes: HK58_RS26760

86. 1-octadecanoyl-sn-glycerol 3-phosphate O-acyltransferase (n-C18:0), EC 2.3.1.51
   1-octadecanoyl-sn-glycerol 3-phosphate + Octadecanoyl-ACP (n-C18:0ACP) → acyl carrier protein + 1,2-dioctadecanoyl-sn-glycerol 3-phosphate  (cytoplasm)
   Genes: WP_002916826.1 or HK58_RS22665

87. Lysophospholipase L1 (2-acylglycerophosphotidate, n-C18:0), EC 3.1.1.5
   1-octadecanoyl-sn-glycerol 3-phosphate + H2O → Glycerol 3-phosphate + H+ + octadecanoate (n-C18:0)  (cytoplasm)
   Genes: WP_002883412.1 or HK58_RS13625

88. glycerol-3-phosphate acyltransferase (C18:1), EC 2.3.1.15
   Glycerol 3-phosphate + cis-octadec-11-enoyl-[acyl-carrier protein] (n-C18:1) → 1-octadec-11-enoyl-sn-glycerol 3-phosphate + acyl carrier protein  (cytoplasm)
   Genes: HK58_RS11535 or WP_002916866.1 or (HK58_RS0128255 and HK58_RS22810)

89. 1-octadec-7-enoyl-sn-glycerol 3-phosphate O-acyltransferase (n-C18:1), EC 2.3.1.51
   1-octadec-11-enoyl-sn-glycerol 3-phosphate + cis-octadec-11-enoyl-[acyl-carrier protein] (n-C18:1) → acyl carrier protein + 1,2-dioctadec-11-enoyl-sn-glycerol 3-phosphate  (cytoplasm)
   Genes: WP_002916826.1 or HK58_RS22665

90. CDP-diacylglycerol synthetase (n-C18:1), EC 2.7.7.41
   CTP + H+ + 1,2-dioctadec-11-enoyl-sn-glycerol 3-phosphate → CDP-1,2-dioctadec-11-enoylglycerol + Diphosphate  (cytoplasm)
   Genes: HK58_RS09470 or WP_002889318.1

91. CDP-Diacylglycerol pyrophostatase (n-C18:1), EC 3.6.1.26
   CDP-1,2-dioctadec-11-enoylglycerol + H2O → CMP + 2 H+ + 1,2-dioctadec-11-enoyl-sn-glycerol 3-phosphate  (cytoplasm)
   Genes: HK58_RS05365

92. Phosphatidylglycerol synthase (n-C18:1), EC 2.7.8.5
   CDP-1,2-dioctadec-11-enoylglycerol + Glycerol 3-phosphate → CMP + H+ + Phosphatidylglycerophosphate (dioctadec-11-enoyl, n-C18:1)  (cytoplasm)
   Genes: HK58_RS18815 or WP_002911537.1

93. phosphatidylglycerol phosphate phosphatase (n-C18:1), EC 3.1.3.27
   H2O + Phosphatidylglycerophosphate (dioctadec-11-enoyl, n-C18:1) → Phosphatidylglycerol (dioctadec-11-enoyl, n-C18:1) + phosphate  (cytoplasm)
   Genes: WP_004191729.1 or HK58_RS25980 or WP_002901779.1 or HK58_RS04860

94. Phosphatidylserine syntase (n-C18:1), EC 2.7.8.8
   CDP-1,2-dioctadec-11-enoylglycerol + L-serine → CMP + H+ + phosphatidylserine (dioctadec-11-enoyl, n-C18:1)  (cytoplasm)
   Genes: HK58_RS09135

95. Phosphatidylserine decarboxylase (n-C18:1), EC 4.1.1.65
   H+ + phosphatidylserine (dioctadec-11-enoyl, n-C18:1) → CO2 + phosphatidylethanolamine (dioctadec-11-enoyl, n-C18:1)  (cytoplasm)
   Genes: HK58_RS26760

96. Lysophospholipase L1 (2-acylglycerophosphotidate, n-C18:1), EC 3.1.1.5
   1-octadec-11-enoyl-sn-glycerol 3-phosphate + H2O → Glycerol 3-phosphate + H+ + octadecenoate (n-C18:1)  (cytoplasm)
   Genes: HK58_RS13625 or WP_002883412.1

97. anteisopentadecanoyl-glycerol-3-phosphate O-acyltransferase, EC 2.3.1.15
   fa4coa,Anteiso-C15:0 CoA Anteisopentadecanoyl-CoA + Glycerol 3-phosphate + H+ → 1-anteisopentadecanoyl-sn-glycerol 3-phosphate (12-methyl-tetradecanoyl, anteiso-C15) + CoA  (cytoplasm)
   Genes: WP_002916866.1 or HK58_RS11535 or (HK58_RS0128255 and HK58_RS22810)

98. anteisopentadecanoyl-1-acylglycerol-3-phosphate O-acyltransferase, EC 2.3.1.51
   1-anteisopentadecanoyl-sn-glycerol 3-phosphate (12-methyl-tetradecanoyl, anteiso-C15) + fa4coa,Anteiso-C15:0 CoA Anteisopentadecanoyl-CoA → CoA + H+ + 1,2-dianteisopentadecanoyl-sn-glycerol 3-phosphate (12-methyl-tetradecanoyl, anteiso-C15)  (cytoplasm)
   Genes: WP_002916826.1 or HK58_RS22665

99. anteisopentadecanoyl-phosphatidate cytidylyltransferase, EC 2.7.7.41
   CTP + H+ + 1,2-dianteisopentadecanoyl-sn-glycerol 3-phosphate (12-methyl-tetradecanoyl, anteiso-C15) → CDP-1,2-dianteisopentadecanoylglycerol (12-methyl-tetradecanoyl, anteiso-C15) + Diphosphate  (cytoplasm)
   Genes: HK58_RS09470 or WP_002889318.1

100. anteisopentadecanoyl-CDPdiacylglycerolsn-glycerol-3-phosphate 3-phosphatidyltransferase, EC 2.7.8.5
   CDP-1,2-dianteisopentadecanoylglycerol (12-methyl-tetradecanoyl, anteiso-C15) + Glycerol 3-phosphate → CMP + H+ + Phosphatidylglycerophosphate (12-methyl-tetradecanoyl, anteiso-C15)  (cytoplasm)
   Genes: HK58_RS18815 or WP_002911537.1

101. anteisopentadecanoyl-Phosphatidylglycerophosphate phosphohydrolase, EC 3.1.3.27
   H2O + Phosphatidylglycerophosphate (12-methyl-tetradecanoyl, anteiso-C15) → Phosphatidylglycerol (12-methyl-tetradecanoyl, anteiso-C15) + phosphate  (cytoplasm)
   Genes: HK58_RS25980 or WP_004191729.1 or HK58_RS04860 or WP_002901779.1

102. anteisopentadecanoyl-CDPdiacylglycerol-serine O-phosphatidyltransferase, EC 2.7.8.8
   CDP-1,2-dianteisopentadecanoylglycerol (12-methyl-tetradecanoyl, anteiso-C15) + L-serine → CMP + H+ + Phosphatidylserine (12-methyl-tetradecanoyl, anteiso-C15)  (cytoplasm)
   Genes: HK58_RS09135

103. anteisopentadecanoyl-phosphatidylserine decarboxylase, EC 4.1.1.65
   H+ + Phosphatidylserine (12-methyl-tetradecanoyl, anteiso-C15) → CO2 + Phosphatidylethanolamine (12-methyl-tetradecanoyl, anteiso-C15)  (cytoplasm)
   Genes: HK58_RS26760

104. anteisoheptadecanoyl-glycerol-3-phosphate O-acyltransferase, EC 2.3.1.15
   fa12coa,Anteiso-C17:0 CoA Anteisoheptadecanoyl-CoA + Glycerol 3-phosphate → 1-anteisoheptadecanoyl-sn-glycerol 3-phosphate (14-methyl-hexadecanoyl, anteiso-C17) + CoA  (cytoplasm)
   Genes: WP_002916866.1 or HK58_RS11535 or (HK58_RS22810 and HK58_RS0128255)

105. anteisoheptadecanoyl-1-acylglycerol-3-phosphate O-acyltransferase, EC 2.3.1.51
   1-anteisoheptadecanoyl-sn-glycerol 3-phosphate (14-methyl-hexadecanoyl, anteiso-C17) + fa12coa,Anteiso-C17:0 CoA Anteisoheptadecanoyl-CoA → CoA + 1,2-dianteisoheptadecanoyl-sn-glycerol 3-phosphate (14-methyl-hexadecanoyl, anteiso-C17)  (cytoplasm)
   Genes: WP_002916826.1 or HK58_RS22665

106. anteisoheptadecanoyl-phosphatidate cytidylyltransferase, EC 2.7.7.41
   CTP + H+ + 1,2-dianteisoheptadecanoyl-sn-glycerol 3-phosphate (14-methyl-hexadecanoyl, anteiso-C17) → CDP-1,2-dianteisoheptadecanoylglycerol (14-methyl-hexadecanoyl, anteiso-C17) + Diphosphate  (cytoplasm)
   Genes: WP_002889318.1 or HK58_RS09470

107. anteisoheptadecanoyl-CDPdiacylglycerolsn-glycerol-3-phosphate 3-phosphatidyltransferase, EC 2.7.8.5
   CDP-1,2-dianteisoheptadecanoylglycerol (14-methyl-hexadecanoyl, anteiso-C17) + Glycerol 3-phosphate → CMP + H+ + Phosphatidylglycerophosphate (14-methyl-hexadecanoyl, anteiso-C17)  (cytoplasm)
   Genes: WP_002911537.1 or HK58_RS18815

108. anteisoheptadecanoyl-Phosphatidylglycerophosphate phosphohydrolase, EC 3.1.3.27
   H2O + Phosphatidylglycerophosphate (14-methyl-hexadecanoyl, anteiso-C17) → Phosphatidylglycerol (14-methyl-hexadecanoyl, anteiso-C17) + phosphate  (cytoplasm)
   Genes: HK58_RS25980 or WP_004191729.1 or HK58_RS04860 or WP_002901779.1